# Sulfur Metabolism (Butanesulfonate) (SMP0422844)

Organism: Prevotella disiens FB035-09AN
Category: Metabolite Pathway / Metabolic
Propagated by homology from SMP0000940

## Summary
The sulfur metabolism pathway starts in three possible ways. The first is the uptake of sulfate through an active transport reaction via a sulfate transport system containing an ATP-binding protein which hydrolyses ATP. Sulfate is converted by the sulfate adenylyltransferase enzymatic complex to adenosine phosphosulfate through the addition of adenine from a molecule of ATP, along with one phosphate group. Adenosine phosphosulfate is further converted to phoaphoadenosine phosphosulfate through an ATP hydrolysis and dehydrogenation reaction by the adenylyl-sulfate kinase. Phoaphoadenosine phosphosulfate is finally dehydrogenated and converted to sulfite by phosphoadenosine phosphosulfate reductase. This reaction requires magnesium, and adenosine 3',5'-diphosphate is the bi-product. A thioredoxin is also oxidized. Sulfite can also be produced from the dehydrogenation of cyanide along with the conversion of thiosulfate to thiocyanate by the thiosulfate sulfurtransferase enzymatic complex. Sulfite next undergoes a series of reactions that lead to the production of pyruvic acid, which is a precursor for pathways such as gluconeogenesis. The first reaction in this series is the conversion of sulfite to hydrogen sulfide through hygrogenation and the deoxygenation of sulfite to form a water molecule. The reaction is catalyzed by the sulfite reductase [NADPH] flavoprotein alpha and beta components. Siroheme, 4Fe-4S, flavin mononucleotide, and FAD function as cofactors or prosthetic groups. Hydrogen sulfide next undergoes dehydrogenation in a reversible reaction to form L-Cysteine and acetic acid, via the cysteine synthase complex and the coenzyme pyridoxal 5'-phosphate. L-Cysteine is dehydrogenated and converted to 2-aminoacrylic acid (a bronsted acid) and hydrogen sulfide(which may be reused) by a larger enzymatic complex composed of cysteine synthase A/B, protein malY, cystathionine-β-lyase, and tryptophanase, along with the coenzyme pyridoxal 5'-phosphate. 2-aminoacrylic acid isomerizes to 2-iminopropanoate, which along with a water molecule and a hydrogen ion is lastly converted to pyruvic acid and ammonium in a spontaneous fashion. The second possible initial starting point for sulfur metabolism is the import of taurine(an alternate sulfur source) into the cytoplasm via the taurine ABC transporter complex. Taurine, oxoglutaric acid, and oxygen are converted to sulfite by the alpha-ketoglutarate-dependent taurine dioxygenase. Carbon dioxide, succinic acid, and aminoacetaldehyde are bi-products of this reaction. Sulfite next enters pyruvic acid synthesis as already described. The third variant of sulfur metabolism starts with the import of an alkyl sulfate, in this case 1-butanesulfonate, into the cytoplasm via an aliphatic sulfonate ABC transporter complex which hydrolyses ATP. 1-butanesulfonate is dehydrogenated and along with oxygen is converted to sulfite and betaine aldehyde by the FMNH2-dependent alkanesulfonate monooxygenase enzyme. Water and flavin mononucleotide(which is used in a subsequent reaction as a prosthetic group) are also produced. Sulfite is next converted to pyruvic acid by the process already described.